L-valine degradation II in an organism or community that the file does not name
Subsystem of DP (cumbof/muODE), a genome-scale metabolic model of an organism or community that the file does not name. It holds 24 reactions and 4 genes.

1. Ethanol:NAD+ oxidoreductase (rxn00543_c0), EC 1.1.1.1
   NAD + Ethanol <=> H+ + NADH + Acetaldehyde  (cytosol)
   Genes: DS996351_1_265 or DS996356_1_89

2. Glycerol:NAD+ oxidoreductase (rxn00763_c0), EC 1.1.1.21
   NAD + Glycerol <=> H+ + NADH + D-Glyceraldehyde  (cytosol)
   Genes: DS996351_1_265 or DS996356_1_89 or DS996359_1_473

3. L-Leucine:2-oxoglutarate aminotransferase (rxn00806_c0), EC 2.6.1.42
   2-Oxoglutarate + L-Leucine <=> L-Glutamate + 4MOP  (cytosol)
   Genes: DS996359_1_534

4. L-Valine:2-oxoglutarate aminotransferase (rxn00903_c0), EC 2.6.1.42
   2-Oxoglutarate + L-Valine <=> L-Glutamate + 3-Methyl-2-oxobutanoate  (cytosol)
   Genes: DS996359_1_534

5. L-Isoleucine:2-oxoglutarate aminotransferase (rxn01575_c0), EC 2.6.1.42
   2-Oxoglutarate + L-Isoleucine <=> L-Glutamate + 3MOP  (cytosol)
   Genes: DS996359_1_534

6. (3S)-3-Methyl-2-oxopentanoate carboxy-lyase (rxn02748_c0), EC 4.1.1.72
   H+ + 3MOP => CO2 + 2-Methylbutanal  (cytosol)

7. Retinol:NAD+ oxidoreductase (rxn01530_c0), EC 1.1.1.1
   NAD + Retinol <=> H+ + NADH + Retinal  (cytosol)
   Genes: DS996351_1_265 or DS996356_1_89

8. (R)-Mevalonate:NAD+ oxidoreductase (rxn01608_c0), EC 1.1.1.1
   NADH + Mevaldate => NAD + Mevalonic acid  (cytosol)
   Genes: DS996351_1_265 or DS996356_1_89

9. Propane-1,3-diol:NAD+ 1-oxidoreductase (rxn01710_c0), EC 1.1.1.1
   H+ + NADH + Propanal <=> NAD + Optal  (cytosol)
   Genes: DS996351_1_265 or DS996356_1_89

10. Phenylethylalcohol:NAD+ oxidoreductase (rxn01902_c0), EC 1.1.1.1
   NAD + 2-phenylethanol <=> H+ + NADH + alpha-Tolualdehyde  (cytosol)
   Genes: DS996351_1_265 or DS996356_1_89

11. 4-Hydroxyphenylethanol:NAD+ oxidoreductase (rxn02996_c0), EC 1.1.1.1
   NAD + Tyrosol <=> H+ + NADH + 4-Hydroxyphenylacetaldehyde  (cytosol)
   Genes: DS996351_1_265 or DS996356_1_89

12. rxn03282 (rxn03282_c0), EC 1.1.1.1
   NAD + 5beta-Cholestane-3alpha,7alpha,26-triol <=> H+ + NADH + 3alpha,7alpha-Dihydroxy-5beta-cholestan-26-al  (cytosol)
   Genes: DS996351_1_265 or DS996356_1_89

13. 3,4-Dihydroxyphenylethyleneglycol:NAD+ oxidoreductase (rxn03333_c0), EC 1.1.1.1
   NAD + 3,4-Dihydroxyphenylethyleneglycol <=> H+ + NADH + 3,4-Dihydroxymandelaldehyde  (cytosol)
   Genes: DS996351_1_265 or DS996356_1_89

14. 3-Methylbutanol:NAD(P) oxidoreductase (rxn03955_c0), EC 1.1.1.1
   NAD + Isoamyl alcohol <=> H+ + NADH + 3-Methylbutanal  (cytosol)
   Genes: DS996351_1_265 or DS996356_1_89

15. 1-hydroxymethylnaphthalene:NAD+ oxidoreductase (rxn04726_c0), EC 1.1.1.1
   NAD + 1-Naphthalenemethanol <=> H+ + NADH + 1-Naphthaldehyde  (cytosol)
   Genes: DS996351_1_265 or DS996356_1_89

16. (2-naphthyl)methanol:NAD+ oxidoreductase (rxn04736_c0), EC 1.1.1.1
   NAD + (2-Naphthyl)methanol <=> H+ + NADH + 2-Naphthaldehyde  (cytosol)
   Genes: DS996351_1_265 or DS996356_1_89

17. Trichloroethanol:NAD+ oxidoreductase (rxn04908_c0), EC 1.1.1.1
   H+ + NADH + Chloral hydrate => H2O + NAD + Trichloroethanol  (cytosol)
   Genes: DS996351_1_265 or DS996356_1_89

18. alcophosphamide:NAD+ oxidoreductase (rxn11809_c0), EC 1.1.1.1
   H+ + NADH + Aldophosphamide <=> NAD + Alcophosphamide  (cytosol)
   Genes: DS996351_1_265 or DS996356_1_89

19. 2-phenyl-1,3-propanediol monocarbamate:NAD+ oxidoreductase (rxn11834_c0), EC 1.1.1.1
   NAD + 2-Phenyl-1,3-propanediol monocarbamate <=> H+ + NADH + 3-Carbamoyl-2-phenylpropionaldehyde  (cytosol)
   Genes: DS996351_1_265 or DS996356_1_89

20. 4-hydroxy-5-phenyltetrahydro-1,3-oxazin-2-one:NAD+ oxidoreductase (rxn11838_c0), EC 1.1.1.1
   NAD + 4-Hydroxy-5-phenyltetrahydro-1,3-oxazin-2-one <=> H+ + NADH + 5-Phenyl-1,3-oxazinane-2,4-dione  (cytosol)
   Genes: DS996351_1_265 or DS996356_1_89

21. 3-Methyl-2-oxobutanoate decarboxylase (rxn13203_c0), EC 4.1.1.72
   CO2 + 2-methylpropanal => H+ + 3-Methyl-2-oxobutanoate  (cytosol)

22. aldehyde dehydrogenase (isobutyl alcohol, NAD) (rxn13224_c0), EC 1.1.1.1
   H+ + NADH + 2-methylpropanal => NAD + Isobutyl alcohol  (cytosol)
   Genes: DS996351_1_265 or DS996356_1_89

23. trans-3-Chloro-2-propene-1-ol:NAD+ oxidoreductase (rxn14054_c0), EC 1.1.1.1
   NAD + trans-3-Chloro-2-propene-1-ol <=> H+ + NADH + 3-Chloroallyl aldehyde  (cytosol)
   Genes: DS996351_1_265 or DS996356_1_89

24. cis-3-Chloro-2-propene-1-ol:NAD+ oxidoreductase (rxn14089_c0), EC 1.1.1.1
   NAD + cis-3-Chloro-2-propene-1-ol <=> H+ + NADH + cis-3-Chloroallyl aldehyde  (cytosol)
   Genes: DS996351_1_265 or DS996356_1_89

Genes: DS996351_1_265, DS996356_1_89, DS996359_1_473, DS996359_1_534